One subsystem of AGORA2 Myroides odoratimimus CCUG 12901, a genome-scale metabolic model of Myroides odoratimimus CCUG 12901, version 2.01: 30 reactions and 13 genes.
Reactions are grouped by the subsystem they have in other AGORA2 strains.

1. 3-deoxy-D-manno-octulosonic-acid 8-phosphate synthease, reversible, EC 2.5.1.55
   D-Arabinose 5-phosphate + Water + Phosphoenolpyruvate <-> 3-Deoxy-D-manno-octulosonate 8-phosphate + hydrogenphosphate  (cytoplasm)
   Genes: HMPREF9714_RS10285

2. 3-deoxy-manno-octulosonate-8-phosphatase, EC 3.1.3.45
   Water + 3-Deoxy-D-manno-octulosonate 8-phosphate -> 3-Deoxy-D-manno-2-octulosonate + hydrogenphosphate  (cytoplasm)
   Genes: HMPREF9714_RS06365

3. 3-deoxy-manno-octulosonate cytidylyltransferase, EC 2.7.7.38
   CTP + 3-Deoxy-D-manno-2-octulosonate -> CMP-3-deoxy-D-manno-octulosonate + Diphosphate  (cytoplasm)
   Genes: HMPREF9714_RS12725

4. 3-deoxy-D-manno-octulosonic acid transferase, EC 2.4.99.13
   CMP-3-deoxy-D-manno-octulosonate + KDO-lipid IV(A) <-> CMP + proton + KDO(2)-lipid IV(A)  (cytoplasm)
   Genes: HMPREF9714_RS03600

5. Endotoxin Synthesis (lauroyl transferase), EC 2.3.1.-
   Dodecanoyl-ACP (n-C12:0ACP) + KDO(2)-lipid IV(A) -> acyl carrier protein + KDO(2)-lipid IV(A) with laurate  (cytoplasm)
   Genes: HMPREF9714_RS09305 or HMPREF9714_RS12580

6. Endotoxin Synthesis (myristoyl transferase), EC 2.3.1.-
   KDO(2)-lipid IV(A) with laurate + Myristoyl-ACP (n-C14:0ACP) -> acyl carrier protein + KDO(2)-lipid (A)  (cytoplasm)

7. heptosyltransferase I (LPS core synthesis), EC 2.4.1.-
   ADP-L-glycero-D-manno-heptose + KDO(2)-lipid (A) -> ADP + proton + heptosyl-kdo2-lipidA  (cytoplasm)

8. heptosyltransferase II (LPS core synthesis), EC 2.4.1.-
   ADP-L-glycero-D-manno-heptose + heptosyl-kdo2-lipidA -> ADP + proton + heptosyl-heptosyl-kdo2-lipidA  (cytoplasm)

9. LPS heptose kinase I (LPS core synthesis), EC 2.7.1.166
   ATP + heptosyl-heptosyl-kdo2-lipidA -> ADP + proton + phospho-heptosyl-heptosyl-kdo2-lipidA  (cytoplasm)

10. heptosyltransferase III (LPS core synthesis), EC 2.4.1.-
   ADP-L-glycero-D-manno-heptose + phospho-heptosyl-heptosyl-kdo2-lipidA -> ADP + proton + heptosyl-phospho-heptosyl-heptosyl-kdo2-lipidA  (cytoplasm)

11. LPS heptose kinase II (LPS core synthesis), EC 2.7.1.167
   ATP + heptosyl-phospho-heptosyl-heptosyl-kdo2-lipidA -> ADP + proton + phospho-heptosyl-phospho-heptosyl-heptosyl-kdo2-lipidA  (cytoplasm)

12. 3-deoxy-D-manno-octulosonic acid transferase III (LPS core biosynthesis), EC 2.4.99.12
   CMP-3-deoxy-D-manno-octulosonate + phospho-heptosyl-phospho-heptosyl-heptosyl-kdo2-lipidA -> CMP + proton + kdo-phospho-heptosyl-phospho-heptosyl-heptosyl-kdo2-lipidA  (cytoplasm)

13. rhamnosyltransferase I (LPS core biosynthesis), EC 2.4.1.-
   dTDP-L-rhamnose + kdo-phospho-heptosyl-phospho-heptosyl-heptosyl-kdo2-lipidA -> dTDP + proton + inner core oligosaccharide lipid A (E coli)  (cytoplasm)

14. glucosyltransferase I (LPS core synthesis), EC 2.4.1.-
   inner core oligosaccharide lipid A (E coli) + UDPglucose -> glucosyl-inner core oligosaccharide lipid A + proton + UDP  (cytoplasm)

15. galactosyltransferase I (LPS core synthesis), EC 2.4.1.-
   glucosyl-inner core oligosaccharide lipid A + UDPglucose -> galactosyl-glucosyl-inner core oligosaccharide lipid A + proton + UDP  (cytoplasm)

16. glucosyltransferase II (LPS core synthesis), EC 2.4.1.-
   galactosyl-glucosyl-inner core oligosaccharide lipid A + UDPglucose -> glucosyl-galactosyl-glucosyl-inner core oligosaccharide lipid A + proton + UDP  (cytoplasm)

17. glucosyltransferase III (LPS core synthesis), EC 2.4.1.-
   glucosyl-galactosyl-glucosyl-inner core oligosaccharide lipid A + UDPglucose -> glucosyl-glucosyl-galactosyl-glucosyl-inner core oligosaccharide lipid A + proton + UDP  (cytoplasm)

18. heptosyltransferase IV (LPS core synthesis), EC 2.4.1.56
   ADP-L-glycero-D-manno-heptose + glucosyl-glucosyl-galactosyl-glucosyl-inner core oligosaccharide lipid A -> ADP + core oligosaccharide lipid A + proton  (cytoplasm)

19. 3-deoxy-D-manno-octulosonic acid transferase, EC 2.4.99.12
   CMP-3-deoxy-D-manno-octulosonate + 2,3,23-Tetrakis(beta-hydroxymyristoyl)-D-glucosaminyl-1,6-beta-D-glucosamine 1,4-bisphosphate -> CMP + proton + KDO-lipid IV(A)  (cytoplasm)
   Genes: HMPREF9714_RS03600

20. sedoheptulose 7-phosphate isomerase (reversible), EC 5.3.1.-
   Sedoheptulose 7-phosphate <-> D-Glycero-D-manno-heptose 7-phosphate  (cytoplasm)

21. D-glycero-D-manno-heptose 7-phosphate kinase, EC 2.7.1.167, 2.7.7.70
   ATP + D-Glycero-D-manno-heptose 7-phosphate -> ADP + D-Glycero-D-manno-heptose 1,7-bisphosphate + proton  (cytoplasm)

22. D-glycero-D-manno-heptose 1,7-bisphosphate phosphatase, EC 3.1.3.82, 3.1.3.83
   D-Glycero-D-manno-heptose 1,7-bisphosphate + Water -> D-Glycero-D-manno-heptose 1-phosphate + hydrogenphosphate  (cytoplasm)

23. D-glycero-D-manno-hepose 1-phosphate adenyltransferase, EC 2.7.1.167, 2.7.7.70
   ATP + D-Glycero-D-manno-heptose 1-phosphate + proton -> ADP-D-glycero-D-manno-heptose + Diphosphate  (cytoplasm)

24. ADP-D-glycero-D-manno-heptose epimerase, EC 5.1.3.20
   ADP-D-glycero-D-manno-heptose -> ADP-L-glycero-D-manno-heptose  (cytoplasm)

25. dTDP-4-dehydrorhamnose reductase, reversible, EC 1.1.1.133
   dTDP-4-dehydro-6-deoxy-L-mannose(2-) + proton + Nicotinamide adenine dinucleotide phosphate - reduced <-> dTDP-L-rhamnose + Nicotinamide adenine dinucleotide phosphate  (cytoplasm)
   Genes: HMPREF9714_RS00325

26. UDP-3-O-acetylglucosamine deacetylase, EC 3.5.1.108
   Water + UDP-3-O-(3-hydroxytetradecanoyl)-N-acetylglucosamine -> Acetate + UDP-3-O-(3-hydroxytetradecanoyl)-D-glucosamine  (cytoplasm)

27. UDP-3-O-(3-hydroxymyristoyl)glucosamine acyltransferase, EC 2.3.1.191
   (R)-3-Hydroxytetradecanoyl-[acyl-carrier protein] + UDP-3-O-(3-hydroxytetradecanoyl)-D-glucosamine -> acyl carrier protein + proton + UDP-2,3-bis(3-hydroxytetradecanoyl)glucosamine  (cytoplasm)
   Genes: HMPREF9714_RS12165 or HMPREF9714_RS08920 or HMPREF9714_RS08940

28. Lipid A disaccaride synthase, EC 2.4.1.182
   2,3-Bis(3-hydroxytetradecanoyl)-beta-D-glucosaminyl 1-phosphate + UDP-2,3-bis(3-hydroxytetradecanoyl)glucosamine -> proton + Lipid A Disaccharide + UDP  (cytoplasm)
   Genes: HMPREF9714_RS02440

29. Tetraacyldisaccharide 4kinase, EC 2.7.1.130
   ATP + Lipid A Disaccharide -> ADP + proton + 2,3,23-Tetrakis(beta-hydroxymyristoyl)-D-glucosaminyl-1,6-beta-D-glucosamine 1,4-bisphosphate  (cytoplasm)
   Genes: HMPREF9714_RS05525

30. UDP-sugar hydrolase, EC 3.6.1.45
   Water + UDP-2,3-bis(3-hydroxytetradecanoyl)glucosamine -> 2 proton + 2,3-Bis(3-hydroxytetradecanoyl)-beta-D-glucosaminyl 1-phosphate + UMP  (cytoplasm)
   Genes: HMPREF9714_RS01790

Genes: HMPREF9714_RS03600, HMPREF9714_RS09305, HMPREF9714_RS12580, HMPREF9714_RS12725, HMPREF9714_RS06365, HMPREF9714_RS10285, HMPREF9714_RS02440, HMPREF9714_RS00325, HMPREF9714_RS05525, HMPREF9714_RS12165, HMPREF9714_RS08920, HMPREF9714_RS08940, HMPREF9714_RS01790

Subsystem: Lipopolysaccharide biosynthesis